Path2Models BMID000000142130: Carbon fixation pathways in prokaryotes
Organism: Chlamydia trachomatis Ia/SotonIa1
15 reactions and 22 genes.
The model assigns no subsystems; reactions are grouped by the KEGG pathway of their KEGG reaction, so a group may be only a fragment of its pathway. Arrows are two-way because the pipeline did not curate directions.

reaction | equation | compartment | EC | gene rule | PMID
MNXR4958_i: Succinate:CoA ligase (ADP-forming) | ADP + phosphate + succinyl-CoA(5-) <-> CoA + succinate(2-) + ATP | intracellular | 6.2.1.4, 6.2.1.5 | SOTONIA1_00880 or SOTONIA1_00881 | -
MNXR55430_i: Succinate:(acceptor) oxidoreductase | H(+) + succinate(2-) + FAD <-> H(+) + FADH2 + fumarate(2-) | intracellular | 1.3.5.1, 1.3.99.1 | SOTONIA1_00627 or SOTONIA1_00628 or SOTONIA1_00629 | -
MNXR2338_i: (S)-malate hydro-lyase (fumarate-forming) | H2O + fumarate(2-) <-> (S)-malate | intracellular | 4.2.1.2 | SOTONIA1_00916 | -
MNXR3464_i: (S)-malate:NAD+ oxidoreductase | H(+) + NADH(2-) + oxaloacetate <-> NAD(+) + (S)-malate | intracellular | 1.1.1.299, 1.1.1.37, 1.1.1.38 | SOTONIA1_00396 | -
MNXR14596_i: succinyl-CoA:malate CoA-transferase | succinyl-CoA(5-) + (S)-malate <-> (S)-malyl-CoA + succinate(2-) | intracellular | 2.8.3.- | SOTONIA1_00880 or SOTONIA1_00881 | -
MNXR3644_i: 5-methyltetrahydrofolate:NAD+ oxidoreductase | H(+) + NADH(2-) + (6R)-5,10-methylenetetrahydrofolate <-> 5-methyltetrahydrofolate(2-) + NAD(+) | intracellular | 1.5.1.20 | - | -
MNXR358_i: Acetyl-CoA:carbon-dioxide ligase (ADP-forming) | H(+) + malonyl-CoA(5-) + ADP + phosphate <-> acetyl-CoA(4-) + ATP + bicarbonate | intracellular | 6.4.1.2 | SOTONIA1_00125 or SOTONIA1_00126 or SOTONIA1_00276 or SOTONIA1_00304 | -
MNXR56605_i: pyruvate:ferredoxin 2-oxidoreductase (CoA-acetylating) | H(+) + CO(2) + reduced ferredoxin + acetyl-CoA(4-) <-> CoA + oxidized ferredoxin + pyruvate | intracellular | 1.2.7.-, 1.2.7.1 | SOTONIA1_00256 or SOTONIA1_00257 or SOTONIA1_00258 or SOTONIA1_00593 | -
MNXR3972_i: 2-oxoglutarate:ferredoxin oxidoreductase (decarboxylating) | 2 H(+) + CO(2) + 2 reduced ferredoxin + succinyl-CoA(5-) <-> CoA + 2 oxidized ferredoxin + 2-oxoglutarate | intracellular | 1.2.7.3 | SOTONIA1_00056 or SOTONIA1_00057 or SOTONIA1_00421 or SOTONIA1_00593 | -
MNXR4414_i: ATP:pyruvate,water phosphotransferase | H2O + pyruvate + ATP <-> 2 H(+) + AMP + phosphoenolpyruvate + phosphate | intracellular | 2.7.9.2 | SOTONIA1_00349 | -
MNXR4381_i: phosphate:oxaloacetate carboxy-lyase (adding phosphate;phosphoenolpyruvate-forming) | H(+) + oxaloacetate + phosphate <-> CO(2) + H2O + phosphoenolpyruvate | intracellular | 4.1.1.31 | SOTONIA1_00758 | -
MNXR3642_i: 5,10-methylenetetrahydrofolate:NADP+ oxidoreductase | (6R)-5,10-methylenetetrahydrofolate + NADP(+) <-> (6R)-5,10-methenyltetrahydrofolate + NADPH | intracellular | 1.5.1.5 | SOTONIA1_00081 or MetaCyc_GJU4_82_MONOMER | -
MNXR3641_i: 5,10-Methenyltetrahydrofolate 5-hydrolase (decyclizing) | H2O + (6R)-5,10-methenyltetrahydrofolate <-> H(+) + 10-formyltetrahydrofolate(2-) | intracellular | 3.5.4.9, 6.3.4.3 | SOTONIA1_00081 or MetaCyc_GJU4_82_MONOMER | -
MNXR2319_i: Formate:tetrahydrofolate ligase (ADP-forming) | ATP + formate + (6S)-5,6,7,8-tetrahydrofolate <-> 10-formyltetrahydrofolate(2-) + ADP + phosphate | intracellular | 3.5.4.9, 6.3.4.3 | - | -
MNXR443_i: citrate hydro-lyase (cis-aconitate-forming) | H2O + cis-aconitate(3-) <-> citrate | intracellular | 4.2.1.3, 4.2.1.4 | - | -